ammonia assimilation cycle III in an organism or community that the file does not name
Subsystem of filtered-Reactions.tbl (DriesClose/Validation-PaRMMoSaHN), a genome-scale metabolic model of an organism or community that the file does not name. It holds 5 reactions and 3 genes.

reaction | equation | compartment | EC | gene rule | PMID
D-Glutamine amidohydrolase | H2O + D-Glutamine -> NH3 + D-Glutamate | cytosol | 3.5.1.38, 3.5.1.2 | KDHFCO_05095 and KDHFCO_06765 | -
glutamine synthetase, putative | ATP + NH3 + Undecaprenyl-diphospho-N-acetylmuramoyl-(N-acetylglucosamine)-L-alanyl-D-glutamyl-L-lysyl-D-alanyl-D-alanine -> Phosphate + H+ + ADP + Undecaprenyl-diphospho-N-acetylmuramoyl-(N-acetylglucosamine)-L-alanyl-D-glutaminyl-L-lysyl-D-alanyl-D-alanine | cytosol | 6.3.1.2 | KDHFCO_12920 | -
glutamine synthetase, putative | ATP + NH3 + Undecaprenyl-diphospho-N-acetylmuramoyl--N-acetylglucosamine-L-ala-D-glu-meso-2-6-diaminopimeloyl-D-ala-D-ala -> Phosphate + H+ + ADP + Undecaprenyl-diphospho-N-acetylmuramoyl-(N-acetylglucosamine)-L-alanyl-D-glutaminyl-meso-2,6-diaminopimeloyl-D-alanyl-D-alanine | cytosol | 6.3.1.2 | KDHFCO_12920 | -
L-Glutamate:ammonia ligase (ADP-forming) | ATP + L-Glutamate + NH3 -> Phosphate + H+ + ADP + L-Glutamine | cytosol | 6.3.1.2 | KDHFCO_12920 | -
L-Glutamine amidohydrolase | H2O + L-Glutamine -> L-Glutamate + NH3 | cytosol | 3.5.1.38, 3.5.1.2 | KDHFCO_05095 and KDHFCO_06765 | -

Genes: KDHFCO_12920, KDHFCO_05095, KDHFCO_06765